# Integrated stress response (ISR) signaling pathway - Aeromonas hydrophila pc104A
KEGG pathway ahp04156
Organism: Aeromonas hydrophila pc104A (Prokaryotes > Bacteria > other Gammaproteobacteria > Aeromonas)
Projected from a reference pathway through KEGG orthologs, so not all of it need apply to this organism.
Class: Cellular Processes > Cell growth and death

Genes
* V429_13690: heat shock protein 90 [K04079]
* V429_04445: tRNA-Met [K14230]
* V429_11330: tRNA-Met [K14230]
* V429_11335: tRNA-Met [K14230]
* V429_11340: tRNA-Met [K14230]
* V429_11345: tRNA-Met [K14230]
* V429_11350: tRNA-Met [K14230]
* V429_11355: tRNA-Met [K14230]
* V429_17630: tRNA-Met [K14230]
* V429_17650: tRNA-Met [K14230]
* V429_17660: tRNA-Met [K14230]
* V429_18365: tRNA-Met [K14230]
* dnaK (V429_16670): molecular chaperone DnaK [K04043]
* groEL (V429_04580): molecular chaperone GroEL [K04077; EC 5.6.1.7]
